Cardiolipin Biosynthesis CL(18:0/22:6(4Z,7Z,10Z,13Z,16Z,19Z)/22:5(7Z,10Z,13Z,16Z,19Z)/20:5(5Z,8Z,11Z,14Z,17Z)) (SMP0651665)

Organism: Rattus norvegicus
Category: Metabolite Pathway / Metabolic

Summary:
Cardiolipin (CL) is an important component of the inner mitochondrial membrane where it constitutes about 20% of the total lipid composition. It is essential for the optimal function of numerous enzymes that are involved in mitochondrial energy metabolism (Wikipedia). Cardiolipin biosynthesis occurs mainly in the mitochondria, but there also exists an alternative synthesis route for CDP-diacylglycerol that takes place in the endoplasmic reticulum. This second route may supplement this pathway. All membrane-localized enzymes are coloured dark green in the image. First, dihydroxyacetone phosphate (or glycerone phosphate) from glycolysis is used by the cytosolic enzyme glycerol-3-phosphate dehydrogenase [NAD(+)] to synthesize sn-glycerol 3-phosphate. Second, the mitochondrial outer membrane enzyme glycerol-3-phosphate acyltransferase esterifies an acyl-group to the sn-1 position of sn-glycerol 3-phosphate to form 1-acyl-sn-glycerol 3-phosphate (lysophosphatidic acid or LPA). Third, the enzyme 1-acyl-sn-glycerol-3-phosphate acyltransferase converts LPA into phosphatidic acid (PA or 1,2-diacyl-sn-glycerol 3-phosphate) by esterifying an acyl-group to the sn-2 position of the glycerol backbone. PA is then transferred to the inner mitochondrial membrane to continue cardiolipin synthesis. Fourth, magnesium-dependent phosphatidate cytidylyltransferase catalyzes the conversion of PA into CDP-diacylglycerol. Fifth, CDP-diacylglycerol--glycerol-3-phosphate 3-phosphatidyltransferase synthesizes phosphatidylglycerophosphate (PGP). Sixth, phosphatidylglycerophosphatase and protein-tyrosine phosphatase dephosphorylates PGP to form phosphatidylglycerol (PG). Last, cardiolipin synthase catalyzes the synthesis of cardiolipin by transferring a phosphatidyl group from a second CDP-diacylglycerol to PG. It requires a divalent metal cation cofactor.

References:
PMID 15057822, PMID 22673903, PMID 15489334, PMID 15632090